Zeatin biosynthesis in Terriglobus roseus (strain DSM 18391 / NRRL B-41598 / KBS 63)
Subsystem of Path2Models BMID000000142588, a genome-scale metabolic model of Terriglobus roseus (strain DSM 18391 / NRRL B-41598 / KBS 63). It holds 1 reaction and 1 gene.
The model assigns no subsystems; reactions are grouped by the KEGG pathway of their KEGG reaction, so a group may be only a fragment of its pathway. Arrows are two-way because the pipeline did not curate directions.

1. delta2-isopentenyl-diphosphate:tRNA isopentenyltransferase, EC 2.5.1.75, 2.5.1.8
   Dimethylallyl diphosphate + polynucleotide <=> diphosphate(3-) + tRNA containing 6-isopentenyladenosine  (intracellular)
   Genes: Terro_4184
   KEGG R01122